Biotin metabolism in Homo sapiens
Subsystem of blankName (QuantitativeBiology/ai-hackathon-humangem), a genome-scale metabolic model of Homo sapiens. It holds 12 reactions and 2 genes.

1. N6-D-Biotinyl-L-lysine amidohydrolase (MAR07662), EC 3.5.1.12
   biocytin + H2O => biotin + lysine  (nucleus)
   Genes: BTD

2. N6-D-Biotinyl-L-lysine amidohydrolase (MAR07663), EC 3.5.1.12
   biocytin + H2O => biotin + lysine  (extracellular)
   Genes: BTD

3. N6-D-Biotinyl-L-lysine amidohydrolase (MAR07661), EC 3.5.1.12
   biocytin + H2O => biotin + lysine  (cytosol)
   Genes: BTD

4. biotin:CoA ligase (AMP-forming) (MAR07668), EC 6.3.4.9, 6.3.4.10, 6.3.4.11, 6.3.4.15
   ATP + biotin + H+ => biotinyl-5-AMP + PPi  (cytosol)
   Genes: HLCS

5. Biotinyl-5'-AMP:apo-[carboxylase] ligase (AMP-forming) (MAR07670), EC 6.3.4.9, 6.3.4.10, 6.3.4.11, 6.3.4.15
   apoC-lys + biotinyl-5-AMP => AMP + apoC-lys_btn + H+  (cytosol)
   Genes: HLCS

6. MAR07671, EC 3.4.-.-
   apoC-lys_btn + H2O => MAM00185c + biocytin  (cytosol)

7. MAR07669
   MAM00185c + lysine => apoC-lys + H+ + H2O  (cytosol)

8. Apocarboxylase Formation, Mitochondrial (MAR00073)
   lysine + MAM00185m => H+ + H2O + apoC-lys  (mitochondria)

9. Holocarboxylase Synthestase (Biotin Protein Ligase), Mitochondrial (MAR00092), EC 3.5.1.12
   apoC-lys + biotinyl-5-AMP => AMP + H+ + apoC-lys_btn  (mitochondria)
   Genes: HLCS

10. Proteolysis of ApoC-Lys-Biotin, Mitochondrial (MAR00074)
   H2O + apoC-lys_btn => MAM00185m + biocytin  (mitochondria)

11. Biotinidase (Biotin), Mitochondrial (MAR00091), EC 3.5.1.12
   H2O + biocytin => lysine + biotin  (mitochondria)
   Genes: BTD
   Evidence: PMID 12459313, 15059618

12. Biotin-[Acetyl Coenzyme A-Carboxylase] Ligase, Mitochondrial (MAR00086), EC 6.3.4.15
   ATP + H+ + biotin => PPi + biotinyl-5-AMP  (mitochondria)
   Genes: HLCS
   Evidence: PMID 12459313, 7842009